2702.103 (emmamglass/Gardnerella_Pangenome): Tyrosine metabolism
Organism: Gardnerella vaginalis
5 reactions and 5 genes.
The model file names no subsystems; reactions are grouped by the subsystem or pathway that their identifiers have in BiGG, VMH, KEGG or MetaCyc, so a group may be only a fragment of its pathway.
The model names genes by KEGG entries, such as gvg:HMPREF0421_20841. These are probably homologs, not this organism's own genes.

1. 3,4-Dihydroxyphenylglycolaldehyde Reductase, EC 1.1.1.1
   3,4-Dihydroxymandelaldehyde + NADH + H+ <=> 3,4-Dihydroxyphenylethyleneglycol + NAD  (cytosol)
   Genes: gvg:HMPREF0421_20841 or gvg:HMPREF0421_21285

2. 3,4-Dihydroxy-L-Phenylalanine:Oxygen 4,5-Oxidoreductase (Recyclizing), EC 1.13.11.-, 1.13.11.29
   O2 + L-Dopa => 4-(L-Alanin-3-yl)-2-hydroxy-cis,cis-muconate 6-semialdehyde + H+  (cytosol)
   Genes: mtv:RVBD_0781

3. 5-Oxopent-3-ene-1,2,5-tricarboxylate carboxy-lyase, EC 4.1.1.68
   5-Carboxy-2-oxohept-3-enedioate + H+ => 2-Hydroxyhepta-2,4-dienedioate + CO2  (cytosol)
   Genes: aad:TC41_0457

4. rxn02885, EC 5.3.2.M1, 5.3.3.-
   2-Oxohept-3-enedioate <=> 2-Hydroxyhepta-2,4-dienedioate  (cytosol)
   Genes: aad:TC41_0457

5. 3-(4-Hydroxyphenyl)pyruvate keto-enol-isomerase, EC 5.3.2.1
   p-hydroxyphenylpyruvate => 4-Hydroxy-enol-phenylpyruvate  (cytosol)
   Genes: nop:Nos7524_1812